Urea cycle in Escherichia coli MS 78 1
Subsystem of AGORA2 Escherichia coli MS 78 1, a genome-scale metabolic model of Escherichia coli MS 78 1, version 2.01. It holds 9 reactions and 19 genes.

- Acetyl-CoA + L-glutamate -> N-acetyl-L-glutamate(2-) + CoA + H+ in the cytosol. N-acetylglutamate synthase (EC 2.3.1.1), encoded by 749532.3.1077_1.peg.
- N(2)-acetyl-L-ornithine + H2O <-> Acetate + Ornithine in the cytosol. Acetylornithine deacetylase, reversible (EC 3.5.1.14, 3.5.1.16), encoded by 749532.3.1791_14.peg or 749532.3.2170_14.peg or 749532.3.2237_10.peg or 749532.3.3907_8.peg.
- L-arginine + Glycine <-> guanidinoacetic acid + Ornithine in the cytosol. Glycine Amidinotransferase, Cytosolic (EC 2.1.4.1), encoded by HMPREF9535_RS21775 or HMPREF9535_RS18315 or HMPREF9535_RS02285 or HMPREF9535_RS06135.
- Carbamoyl phosphate + Ornithine <-> L-citrulline + H+ + phosphate in the cytosol. ornithine carbamoyltransferase (EC 2.1.3.3), encoded by 749532.3.3715_21.peg.
- H+ + Ornithine -> CO2 + Putrescine in the cytosol. Ornithine Decarboxylase (EC 4.1.1.17), encoded by (HMPREF9535_RS01460 or WP_001333295.1 or WP_024184889.1 or HMPREF9535_RS05260) or (WP_001120696.1 or HMPREF9535_RS17060).
- S-Adenosylmethioninamine + Putrescine -> 5-Methylthioadenosine + H+ + Spermidine in the cytosol. Spermidine Synthase (EC 2.5.1.16), encoded by HMPREF9535_RS02825.
- 2-acetamido-5-oxopentanoate + NADP+ + phosphate <-> N-acetyl-L-gamma-glutamyl phosphate(3-) + H+ + NADPH in the cytosol. N-acetyl-g-glutamyl-phosphate reductase (EC 1.2.1.38), encoded by 749532.3.50.peg.
- L-Glutamate 5-semialdehyde -> 1-Pyrroline-5-carboxylate + H2O + H+ in the cytosol. L-Glutamate 5-Semialdehyde Dehydratase (Spontaneous), no gene assigned.
- L-glutamine + Pyruvate -> 2-oxoglutaramate + L-alanine in the cytosol. L-Glutamine:Pyruvate Aminotransferase (EC 2.6.1.15), encoded by WP_000069226.1.